Phenylalanine metabolism - Bacillus sp. KH172YL63
KEGG pathway back00360
Organism: Bacillus sp. KH172YL63 (Prokaryotes > Bacteria > Bacilli > Bacillus)
The steps and any description are KEGG's general ones. This genome's genes are matched to them by orthology.
Only part of this genome's gene assignments is listed here.
Class: Metabolism > Amino acid metabolism

## Reactions
  Phenylpyruvate <=> L-Phenylalanine. L-Phenylalanine + 2-Oxoglutarate <=> Phenylpyruvate + L-Glutamate (R00694, EC 2.6.1.9). Catalysed by histidinol-phosphate aminotransferase: hisC1 (KH172YL63_04600), hisC (KH172YL63_26610).
  L-Phenylalanine <=> Phenylpyruvate. L-Phenylalanine + H2O + NAD+ <=> Phenylpyruvate + Ammonia + NADH + H+ (R00688, EC 1.4.1.20). Catalysed by phenylalanine dehydrogenase: yqiT_1 (KH172YL63_04530).
